SRR9206431.asm1 (Gibbons-Lab/2021_microbiome_course_data): Cholesterol degradation
Organism: an organism or community that the file does not name
29 reactions and 2 genes.
The model file names no subsystems; reactions are grouped by the subsystem or pathway that their identifiers have in BiGG, VMH, KEGG or MetaCyc, so a group may be only a fragment of its pathway.

1. MNXR19104 (CHOL1)
   Chsterol c + NAD+ => Cholest-4-en-3-one + H+ + NADH  (cytosol)
   Genes: k141_70_10

2. MNXR19061 (CYP1)
   Cholest-4-en-3-one + NADH + O2 => H+ + H2O + 26-Hydroxycholest-4-en-3-one + NAD+  (cytosol)

3. CYP2
   26-Hydroxycholest-4-en-3-one + NAD+ => H+ + NADH + 26-Oxocholest-4-en-3-one  (cytosol)

4. CYP3
   H+ + NADH + O2 + 26-Oxocholest-4-en-3-one => 26-Carboxycholest-4-en-3-one + H2O + NAD+  (cytosol)

5. MNXR86378 (FADD17)
   ATP + 26-Carboxycholest-4-en-3-one + CoA + 3 H+ => ADP + CoA-cholest-4-en-3-one C8 side chain + Phosphate  (cytosol)

6. MNXR87732 (FADE281)
   CoA-cholest-4-en-3-one C8 side chain + FAD => CoA-24-ene-cholest-4-en-3-one C8 side chain + FADH2  (cytosol)

7. ECHA191
   CoA-24-ene-cholest-4-en-3-one C8 side chain + H2O <=> CoA-24-hydroxy-cholest-4-en-3-one C8 side chain  (cytosol)

8. FADB2
   CoA-24-hydroxy-cholest-4-en-3-one C8 side chain + NAD+ => H+ + NADH + CoA-24-one-cholest-4-en-3-one C8 side chain  (cytosol)

9. MNXR76950 (FADE51)
   CoA + CoA-24-one-cholest-4-en-3-one C8 side chain => CoA-cholest-4-en-3-one C5 side chain + Propanoyl-CoA  (cytosol)

10. MNXR87732 (CHOLCOA)
   CoA-cholest-4-en-3-one C5 side chain + FAD => CoA-22-ene-cholest-4-en-3-one C5 side chain + FADH2  (cytosol)

11. ECHA192
   CoA-22-ene-cholest-4-en-3-one C5 side chain + H2O <=> CoA-22-hydroxy-cholest-4-en-3-one C5 side chain  (cytosol)

12. FADB3
   CoA-22-hydroxy-cholest-4-en-3-one C5 side chain + NAD+ => H+ + NADH + CoA-22-one-cholest-4-en-3-one C5 side chain  (cytosol)

13. MNXR22325 (FADE52)
   CoA + CoA-22-one-cholest-4-en-3-one C5 side chain => Acetyl-CoA + CoA-cholest-4-en-3-one C3 side chain  (cytosol)

14. MNXR87738 (FADE282)
   CoA-cholest-4-en-3-one C3 side chain + FAD + H+ => CoA-20-ene-cholest-4-en-3-one C5 side chain + FADH2  (cytosol)

15. ECHA193
   CoA-20-ene-cholest-4-en-3-one C5 side chain + H2O <=> CoA-20-hydroxy-cholest-4-en-3-one C5 side chain  (cytosol)

16. MNXR76960 (PRCOA1)
   CoA-20-hydroxy-cholest-4-en-3-one C5 side chain => Androst-4-ene-3,17-dione + 4 H+ + Propanoyl-CoA  (cytosol)

17. MNXR85993 (KSTD)
   Androst-4-ene-3,17-dione + NAD+ => Androsta-1,4-diene-3,17-dione + H+ + NADH  (cytosol)

18. R09860 (KSH)
   Androsta-1,4-diene-3,17-dione + H+ + NADH + O2 => 9alpha-Hydroxyandrosta-1,4-diene-3,17-dione + H2O + NAD+  (cytosol)

19. MNXR19078 (3HSA)
   9alpha-Hydroxyandrosta-1,4-diene-3,17-dione => Secophenol  (cytosol)

20. MNXR75761 (HSA)
   Secophenol + Reduced FMN + O2 => 3,4-Dihydroxy-9,10-secoandrosta-1,3,5(10)-triene-9,17-dione + FMN C17H19N4O9P + H2O  (cytosol)

21. R04597 (HSAC)
   3,4-Dihydroxy-9,10-secoandrosta-1,3,5(10)-triene-9,17-dione + O2 => 9,10-disecoandrosta-1(10),2-dien-4-oate  (cytosol)

22. MNXR76953 (HDAD)
   9,10-disecoandrosta-1(10),2-dien-4-oate + H2O => (2Z,4Z)-2-Hydroxyhexa-2,4-dienoic acid + 3-[(3aS,4S,7aS)-7a-Methyl-1,5-dioxo-octahydro-1H-inden-4-yl]propanoic acid  (cytosol)

23. R09960 (HSAE)
   H2O + (2Z,4Z)-2-Hydroxyhexa-2,4-dienoic acid => 4-Hydroxy-2-oxohexanoic acid + H+  (cytosol)

24. MNXR22341 (FADD3)
   ATP + CoA + 3 H+ + 3-[(3aS,4S,7aS)-7a-Methyl-1,5-dioxo-octahydro-1H-inden-4-yl]propanoic acid => AMP + 3-[(3aS,4S,7aS)-7a-Methyl-1,5-dioxo-octahydro-1H-inden-4-yl]propanoyl-CoA; + Diphosphate  (cytosol)
   Genes: k141_66_180

25. HIPB
   H+ + 3-[(3aS,4S,7aS)-7a-Methyl-1,5-dioxo-octahydro-1H-inden-4-yl]propanoyl-CoA; + NADH => 5-hydroxy-3-[(3aS,4S,5R,7aS)-7a-methyl-1,5-dioxo-octahydro-1H-inden-4-yl]propanoyl-CoA + NAD+  (cytosol)

26. MNXR87739 (FADE30)
   5-hydroxy-3-[(3aS,4S,5R,7aS)-7a-methyl-1,5-dioxo-octahydro-1H-inden-4-yl]propanoyl-CoA + FAD => FADH2 + (2E)-3-[(3aS,4S,5R,7aS)-5-hydroxy-7a-methyl-1-oxo-octahydro-1H-inden-4-yl]prop-2-enoyl-CoA  (cytosol)

27. MNXR84970 (ECHA20)
   H2O + (2E)-3-[(3aS,4S,5R,7aS)-5-hydroxy-7a-methyl-1-oxo-octahydro-1H-inden-4-yl]prop-2-enoyl-CoA => 3-[(3aS,4S,5R,7aS)-5-hydroxy-7a-methyl-1-oxo-octahydro-1H-inden-4-yl]-3-hydroxypropanoyl-CoA  (cytosol)

28. MNXR22345 (CHCD)
   3-[(3aS,4S,5R,7aS)-5-hydroxy-7a-methyl-1-oxo-octahydro-1H-inden-4-yl]-3-hydroxypropanoyl-CoA + NAD+ => H+ + 3-[(3aS,4S,5R,7aS)-5-hydroxy-7a-methyl-1-oxo-octahydro-1H-inden-4-yl]-3-oxopropanoyl-CoA + NADH  (cytosol)

29. HIAA
   H2O + 3-[(3aS,4S,5R,7aS)-5-hydroxy-7a-methyl-1-oxo-octahydro-1H-inden-4-yl]-3-oxopropanoyl-CoA => Acetyl-CoA + 3-[(3aS,4S,5R,7aS)-5-hydroxy-7a-methyl-1-oxo-octahydro-1H-indene-4-carboxylate  (cytosol)